Alanine and Aspartate Metabolism in an organism or community that the file does not name
Subsystem of NT5038 (franciscozorrilla/melanie_screen_GEMs), a genome-scale metabolic model of an organism or community that the file does not name. It holds 7 reactions and 7 genes.
The model file names no subsystems; reactions are grouped by the subsystem or pathway that their identifiers have in BiGG, VMH, KEGG or MetaCyc, so a group may be only a fragment of its pathway.

1. Alanine racemase, EC 5.1.1.1
   L-Alanine <-> D-Alanine  (cytosol)
   Genes: NZ_LR793266_1_1627

2. L-alanine transaminase, EC 2.6.1.2
   2-Oxoglutarate + L-Alanine <-> L-Glutamate + Pyruvate  (cytosol)
   Genes: NZ_LR793266_1_1535

3. Aspartate transaminase, EC 2.6.1.1
   2-Oxoglutarate + L-Aspartate <-> L-Glutamate + Oxaloacetate  (cytosol)
   Genes: NZ_LR793266_1_1050 or NZ_LR793266_1_1367 or NZ_LR793266_1_1535

4. L-asparaginase, EC 3.5.1.38
   L-Asparagine + H2O -> L-Aspartate + Ammonium  (periplasm)

5. L-asparaginase, EC 3.5.1.38
   L-Asparagine + H2O -> L-Aspartate + Ammonium  (cytosol)
   Genes: NZ_LR793266_1_1620

6. Asparagine synthase (glutamine-hydrolysing), EC 6.3.5.4
   L-Aspartate + ATP + L-Glutamine + H2O -> AMP + L-Asparagine + L-Glutamate + H+ + Diphosphate  (cytosol)
   Genes: NZ_LR793266_1_24

7. Asparagine synthetase, EC 6.3.1.1
   L-Aspartate + ATP + Ammonium -> AMP + L-Asparagine + H+ + Diphosphate  (cytosol)
   Genes: NZ_LR793266_1_298

Genes: NZ_LR793266_1_1627, NZ_LR793266_1_1535, NZ_LR793266_1_1620, NZ_LR793266_1_24, NZ_LR793266_1_298, NZ_LR793266_1_1050, NZ_LR793266_1_1367